Lipoic acid metabolism - Microbacterium sp. BDGP8
KEGG pathway mibd00785
Organism: Microbacterium sp. BDGP8 (Prokaryotes > Bacteria > Actinomycetota > Microbacterium)
The steps and any description are KEGG's general ones. This genome's genes are matched to them by orthology.
Only part of this genome's gene assignments is listed here.
Class: Metabolism > Metabolism of cofactors and vitamins

Pyruvate oxidation, pyruvate => acetyl-CoA (module M00307, complete in this genome):
(1) Pyruvate + Thiamin diphosphate => 2-(alpha-Hydroxyethyl)thiamine diphosphate. Pyruvate + Thiamin diphosphate <=> 2-(alpha-Hydroxyethyl)thiamine diphosphate + CO2 (R00014, EC 1.2.4.1). Catalysed by pyruvate dehydrogenase E1 component: aceE (P6897_06560).
(2) 2-(alpha-Hydroxyethyl)thiamine diphosphate + Enzyme N6-(lipoyl)lysine <=> [Dihydrolipoyllysine-residue acetyltransferase] S-acetyldihydrolipoyllysine + Thiamin diphosphate (R03270, EC 1.2.4.1). Catalysed by pyruvate dehydrogenase E1 component: aceE.
(3) [Dihydrolipoyllysine-residue acetyltransferase] S-acetyldihydrolipoyllysine => Acetyl-CoA + Enzyme N6-(dihydrolipoyl)lysine. Acetyl-CoA + Enzyme N6-(dihydrolipoyl)lysine <=> CoA + [Dihydrolipoyllysine-residue acetyltransferase] S-acetyldihydrolipoyllysine (R02569, EC 2.3.1.12). Catalysed by pyruvate dehydrogenase E2 component (dihydrolipoyllysine-residue acetyltransferase): sucB (P6897_06655).
* Alternative to steps 1-3: Pyruvate => Acetyl-CoA. Pyruvate + CoA + NAD+ <=> Acetyl-CoA + CO2 + NADH + H+ (R00209, EC 1.2.1.104). Catalysed by pyruvate dehydrogenase E1 component: aceE; dihydrolipoyl dehydrogenase: lpdA (P6897_05900), lpdA (P6897_06660); pyruvate dehydrogenase E2 component (dihydrolipoyllysine-residue acetyltransferase): sucB.
(4) Enzyme N6-(dihydrolipoyl)lysine <=> Enzyme N6-(lipoyl)lysine. Enzyme N6-(dihydrolipoyl)lysine + NAD+ <=> Enzyme N6-(lipoyl)lysine + NADH + H+ (R07618, EC 1.8.1.4). Catalysed by dihydrolipoyl dehydrogenase: lpdA.

Lipoic acid biosynthesis, plants and bacteria, octanoyl-ACP => dihydrolipoyl-E2/H (module M00881, complete in this genome):
(1) Octanoyl-[acp] => [Lipoyl-carrier protein E2]-N6-octanoyl-L-lysine. Reaction R12427.
(2) [Lipoyl-carrier protein E2]-N6-octanoyl-L-lysine => Enzyme N6-(dihydrolipoyl)lysine. [Lipoyl-carrier protein E2]-N6-octanoyl-L-lysine + [Fe-S] cluster scaffold protein carrying a [4Fe-4S]2+ cluster + 2 S-Adenosyl-L-methionine + 2 Reduced [2Fe-2S] ferredoxin + 8 H+ <=> Enzyme N6-(dihydrolipoyl)lysine + [Fe-S] cluster scaffold protein + 2 Hydrogen sulfide + 4 Fe2+ + 2 L-Methionine + 2 5'-Deoxyadenosine + 2 Oxidized [2Fe-2S] ferredoxin (R12423, EC 2.8.1.8). Catalysed by lipoyl synthase: lipA (P6897_07635).
(3) From the substrate of step 1: Octanoyl-[acp] => [Glycine cleavage system H]-N6-octanoyl-L-lysine. Reaction R12428.
(4) [Glycine cleavage system H]-N6-octanoyl-L-lysine => Dihydrolipoylprotein. [Glycine cleavage system H]-N6-octanoyl-L-lysine + [Fe-S] cluster scaffold protein carrying a [4Fe-4S]2+ cluster + 2 S-Adenosyl-L-methionine + 2 Reduced [2Fe-2S] ferredoxin + 8 H+ <=> Dihydrolipoylprotein + [Fe-S] cluster scaffold protein + 2 Hydrogen sulfide + 4 Fe2+ + 2 L-Methionine + 2 5'-Deoxyadenosine + 2 Oxidized [2Fe-2S] ferredoxin (R12424, EC 2.8.1.8). Catalysed by lipoyl synthase: lipA.

Glycine cleavage system (module M00621, partly present):
(1) Glycine + Lipoylprotein => [Protein]-S8-aminomethyldihydrolipoyllysine + CO2. Reaction R03425.
(2) [Protein]-S8-aminomethyldihydrolipoyllysine + Tetrahydrofolate <=> Dihydrolipoylprotein + 5,10-Methylenetetrahydrofolate + Ammonia (R04125, EC 2.1.2.10). Catalysed by glycine cleavage system T protein (aminomethyltransferase): gcvT (P6897_09020).
(3) Dihydrolipoylprotein <=> Lipoylprotein. Dihydrolipoylprotein + NAD+ <=> Lipoylprotein + NADH + H+ (R03815, EC 1.8.1.4). Catalysed by dihydrolipoyl dehydrogenase: lpdA.
(4) From the substrate of step 2: Glycine + Tetrahydrofolate => Ammonia + 5,10-Methylenetetrahydrofolate. Glycine + Tetrahydrofolate + NAD+ <=> 5,10-Methylenetetrahydrofolate + Ammonia + CO2 + NADH + H+ (R01221, EC 1.4.1.27). Catalysed by dihydrolipoyl dehydrogenase: lpdA; glycine cleavage system T protein (aminomethyltransferase): gcvT; glycine cleavage system H protein: gcvH (P6897_09015).

Further reactions:
* Links Thiamin diphosphate + 3-Methyl-2-oxobutanoic acid and 2-Methyl-1-hydroxypropyl-ThPP. 3-Methyl-2-oxobutanoic acid + Thiamin diphosphate <=> 2-Methyl-1-hydroxypropyl-ThPP + CO2 (R07599, EC 1.2.4.4). Catalysed by 2-oxoisovalerate dehydrogenase E1 component subunit alpha: P6897_15425.
* Links 2-Methyl-1-hydroxypropyl-ThPP + Enzyme N6-(lipoyl)lysine and Thiamin diphosphate + [Dihydrolipoyllysine-residue (2-methylpropanoyl)transferase] S-(2-methylpropanoyl)dihydrolipoyllysine. 2-Methyl-1-hydroxypropyl-ThPP + Enzyme N6-(lipoyl)lysine <=> [Dihydrolipoyllysine-residue (2-methylpropanoyl)transferase] S-(2-methylpropanoyl)dihydrolipoyllysine + Thiamin diphosphate (R07600, EC 1.2.4.4). Catalysed by 2-oxoisovalerate dehydrogenase E1 component subunit alpha: P6897_15425.
* Links Thiamin diphosphate + 4-Methyl-2-oxopentanoate and 3-Methyl-1-hydroxybutyl-ThPP. 4-Methyl-2-oxopentanoate + Thiamin diphosphate <=> 3-Methyl-1-hydroxybutyl-ThPP + CO2 (R07601, EC 1.2.4.4). Catalysed by 2-oxoisovalerate dehydrogenase E1 component subunit alpha: P6897_15425.
* Links 3-Methyl-1-hydroxybutyl-ThPP + Enzyme N6-(lipoyl)lysine and Thiamin diphosphate + [Dihydrolipoyllysine-residue (2-methylpropanoyl)transferase] S-(3-methylbutanoyl)dihydrolipoyllysine. 3-Methyl-1-hydroxybutyl-ThPP + Enzyme N6-(lipoyl)lysine <=> [Dihydrolipoyllysine-residue (2-methylpropanoyl)transferase] S-(3-methylbutanoyl)dihydrolipoyllysine + Thiamin diphosphate (R07602, EC 1.2.4.4). Catalysed by 2-oxoisovalerate dehydrogenase E1 component subunit alpha: P6897_15425.
* Links Thiamin diphosphate + (S)-3-Methyl-2-oxopentanoic acid and 2-Methyl-1-hydroxybutyl-ThPP. (S)-3-Methyl-2-oxopentanoic acid + Thiamin diphosphate <=> 2-Methyl-1-hydroxybutyl-ThPP + CO2 (R07603, EC 1.2.4.4). Catalysed by 2-oxoisovalerate dehydrogenase E1 component subunit alpha: P6897_15425.
* Links 2-Methyl-1-hydroxybutyl-ThPP + Enzyme N6-(lipoyl)lysine and Thiamin diphosphate + [Dihydrolipoyllysine-residue (2-methylpropanoyl)transferase] S-(2-methylbutanoyl)dihydrolipoyllysine. 2-Methyl-1-hydroxybutyl-ThPP + Enzyme N6-(lipoyl)lysine <=> [Dihydrolipoyllysine-residue (2-methylpropanoyl)transferase] S-(2-methylbutanoyl)dihydrolipoyllysine + Thiamin diphosphate (R07604, EC 1.2.4.4). Catalysed by 2-oxoisovalerate dehydrogenase E1 component subunit alpha: P6897_15425.

Modules complete in this genome:
* Pyruvate oxidation, pyruvate => acetyl-CoA (M00307)
* Lipoic acid biosynthesis, plants and bacteria, octanoyl-ACP => dihydrolipoyl-E2/H (M00881)
